Cardiolipin Biosynthesis CL(18:0/18:1(9Z)/20:4(5Z,8Z,11Z,14Z)/18:1(9Z)) (SMP0069640, PW070653)

Organism: Mus musculus
Category: Metabolic

Summary:
Cardiolipin (CL) is an important component of the inner mitochondrial membrane where it constitutes about 20% of the total lipid composition. It is essential for the optimal function of numerous enzymes that are involved in mitochondrial energy metabolism (Wikipedia). Cardiolipin biosynthesis occurs mainly in the mitochondria, but there also exists an alternative synthesis route for CDP-diacylglycerol that takes place in the endoplasmic reticulum. This second route may supplement this pathway. All membrane-localized enzymes are coloured dark green in the image. First, dihydroxyacetone phosphate (or glycerone phosphate) from glycolysis is used by the cytosolic enzyme glycerol-3-phosphate dehydrogenase [NAD(+)] to synthesize sn-glycerol 3-phosphate. Second, the mitochondrial outer membrane enzyme glycerol-3-phosphate acyltransferase esterifies an acyl-group to the sn-1 position of sn-glycerol 3-phosphate to form 1-acyl-sn-glycerol 3-phosphate (lysophosphatidic acid or LPA). Third, the enzyme 1-acyl-sn-glycerol-3-phosphate acyltransferase converts LPA into phosphatidic acid (PA or 1,2-diacyl-sn-glycerol 3-phosphate) by esterifying an acyl-group to the sn-2 position of the glycerol backbone. PA is then transferred to the inner mitochondrial membrane to continue cardiolipin synthesis. Fourth, magnesium-dependent phosphatidate cytidylyltransferase catalyzes the conversion of PA into CDP-diacylglycerol. Fifth, CDP-diacylglycerol--glycerol-3-phosphate 3-phosphatidyltransferase synthesizes phosphatidylglycerophosphate (PGP). Sixth, phosphatidylglycerophosphatase and protein-tyrosine phosphatase dephosphorylates PGP to form phosphatidylglycerol (PG). Last, cardiolipin synthase catalyzes the synthesis of cardiolipin by transferring a phosphatidyl group from a second CDP-diacylglycerol to PG. It requires a divalent metal cation cofactor.

Proteins:
Glycerol-3-phosphate acyltransferase 1, mitochondrial (Gpam, Q61586); Phosphatidylglycerophosphatase and protein-tyrosine phosphatase 1 (Ptpmt1, Q66GT5); CDP-diacylglycerol--glycerol-3-phosphate 3-phosphatidyltransferase, mitochondrial (Pgs1, Q8BHF7); Phosphatidate cytidylyltransferase 2 (Cds2, Q99L43); 1-acyl-sn-glycerol-3-phosphate acyltransferase epsilon (Agpat5, Q9D1E8); Cardiolipin synthase (CMP-forming) (Crls1, Q80ZM8); Glycerol-3-phosphate dehydrogenase [NAD(+)], cytoplasmic (Gpd1, P13707)

Metabolites:
CDP-DG(18:0/18:1(9Z)); CDP-DG(20:4(5Z,8Z,11Z,14Z)/18:1(9Z)); CL(18:0/18:1(9Z)/20:4(5Z,8Z,11Z,14Z)/18:1(9Z)); Coenzyme A; Cytidine monophosphate; Cytidine triphosphate; Dihydroxyacetone phosphate; Glycerol 3-phosphate; Hydrogen Ion; LPA(18:0/0:0); NAD; NADH; Oleoyl-CoA; PA(18:0/18:1(9Z)); PG(18:0/18:1(9Z)); PGP(18:0/18:1(9Z)); Phosphate; Pyrophosphate; Stearoyl-CoA; Water

Reactions:
1. NADH + Dihydroxyacetone phosphate + Hydrogen Ion => NAD + Glycerol 3-phosphate; enzyme: Glycerol-3-phosphate dehydrogenase [NAD(+)], cytoplasmic (Gpd1)
2. Stearoyl-CoA + Glycerol 3-phosphate => Coenzyme A + LPA(18:0/0:0); enzyme: Glycerol-3-phosphate acyltransferase 1, mitochondrial (Gpam)
3. LPA(18:0/0:0) + Oleoyl-CoA => Coenzyme A + PA(18:0/18:1(9Z)); enzyme: 1-acyl-sn-glycerol-3-phosphate acyltransferase epsilon (Agpat5)
4. Transport: PA(18:0/18:1(9Z)) [Mitochondrial Outer Membrane] => PA(18:0/18:1(9Z)) [Mitochondrial Inner Membrane]
5. Cytidine triphosphate + PA(18:0/18:1(9Z)) => CDP-DG(18:0/18:1(9Z)) + Pyrophosphate; enzyme: Phosphatidate cytidylyltransferase 2 (Cds2); EC 2.7.7.41
6. CDP-DG(18:0/18:1(9Z)) + Glycerol 3-phosphate => Cytidine monophosphate + PGP(18:0/18:1(9Z)); enzyme: CDP-diacylglycerol--glycerol-3-phosphate 3-phosphatidyltransferase, mitochondrial (Pgs1); EC 2.7.8.5
7. Water + PGP(18:0/18:1(9Z)) => PG(18:0/18:1(9Z)) + Phosphate; enzyme: Phosphatidylglycerophosphatase and protein-tyrosine phosphatase 1 (Ptpmt1)
8. PG(18:0/18:1(9Z)) + CDP-DG(20:4(5Z,8Z,11Z,14Z)/18:1(9Z)) => Cytidine monophosphate + CL(18:0/18:1(9Z)/20:4(5Z,8Z,11Z,14Z)/18:1(9Z)); enzyme: Cardiolipin synthase (CMP-forming) (Crls1)

Linked pathways:
Glycolysis via Dihydroxyacetone phosphate